Cardiolipin Biosynthesis CL(18:1(11Z)/20:4(5Z,8Z,11Z,14Z)/18:1(11Z)/20:4(5Z,8Z,11Z,14Z)) (SMP0078913, PW079929)

Organism: Bos taurus
Category: Metabolite Pathway / Metabolic
Propagated by homology from SMP0028715

Reactions and transport
1. NADH + Dihydroxyacetone phosphate + Hydrogen Ion => NAD + Glycerol 3-phosphate; catalyst: Glycerol-3-phosphate dehydrogenase [NAD(+)], cytoplasmic (GPD1)
2. Glycerol 3-phosphate + cis-Vaccenoyl-CoA => Coenzyme A + LPA(18:1(11Z)/0:0); catalyst: Dihydroxyacetone phosphate acyltransferase (GNPAT)
3. Arachidonyl-CoA + LPA(18:1(11Z)/0:0) => Coenzyme A + PA(18:1(11Z)/20:4(5Z,8Z,11Z,14Z)); catalyst: 1-acyl-sn-glycerol-3-phosphate acyltransferase delta (AGPAT4)
4. Transport: PA(18:1(11Z)/20:4(5Z,8Z,11Z,14Z)) [Mitochondrial Outer Membrane] => PA(18:1(11Z)/20:4(5Z,8Z,11Z,14Z)) [Mitochondrial Inner Membrane]
5. Cytidine triphosphate + PA(18:1(11Z)/20:4(5Z,8Z,11Z,14Z)) => CDP-DG(18:1(11Z)/20:4(5Z,8Z,11Z,14Z)) + Pyrophosphate; catalyst: Phosphatidate cytidylyltransferase 2 (CDS2); EC 2.7.7.41
6. CDP-DG(18:1(11Z)/20:4(5Z,8Z,11Z,14Z)) + Glycerol 3-phosphate => Cytidine monophosphate + PGP(18:1(11Z)/20:4(5Z,8Z,11Z,14Z)); catalyst: CDP-diacylglycerol--glycerol-3-phosphate 3-phosphatidyltransferase, mitochondrial (PGS1); EC 2.7.8.5
7. Water + PGP(18:1(11Z)/20:4(5Z,8Z,11Z,14Z)) => PG(18:1(11Z)/20:4(5Z,8Z,11Z,14Z)) + Phosphate; catalyst: Protein tyrosine phosphatase, mitochondrial 1 (PTPMT1)
8. PG(18:1(11Z)/20:4(5Z,8Z,11Z,14Z)) + CDP-DG(18:1(11Z)/20:4(5Z,8Z,11Z,14Z)) => Cytidine monophosphate + CL(18:1(11Z)/20:4(5Z,8Z,11Z,14Z)/18:1(11Z)/20:4(5Z,8Z,11Z,14Z)); catalyst: CRLS1 protein (CRLS1)

Linked pathways
Glycolysis via Dihydroxyacetone phosphate

Proteins
Glycerol-3-phosphate dehydrogenase [NAD(+)], cytoplasmic (GPD1, Q5EA88); Phosphatidate cytidylyltransferase 2 (CDS2, A0JNC1); Dihydroxyacetone phosphate acyltransferase (GNPAT, A4IF87); CDP-diacylglycerol--glycerol-3-phosphate 3-phosphatidyltransferase, mitochondrial (PGS1, Q2KJ28); CRLS1 protein (CRLS1, A5PJS7); Protein tyrosine phosphatase, mitochondrial 1 (PTPMT1, Q2NKZ7); 1-acyl-sn-glycerol-3-phosphate acyltransferase delta (AGPAT4, Q5E9R2)

Metabolites
Arachidonyl-CoA; CDP-DG(18:1(11Z)/20:4(5Z,8Z,11Z,14Z)); CL(18:1(11Z)/20:4(5Z,8Z,11Z,14Z)/18:1(11Z)/20:4(5Z,8Z,11Z,14Z)); Coenzyme A; Cytidine monophosphate; Cytidine triphosphate; Dihydroxyacetone phosphate; Glycerol 3-phosphate; Hydrogen Ion; LPA(18:1(11Z)/0:0); NAD; NADH; PA(18:1(11Z)/20:4(5Z,8Z,11Z,14Z)); PG(18:1(11Z)/20:4(5Z,8Z,11Z,14Z)); PGP(18:1(11Z)/20:4(5Z,8Z,11Z,14Z)); Phosphate; Pyrophosphate; Water; cis-Vaccenoyl-CoA

Summary
Cardiolipin (CL) is an important component of the inner mitochondrial membrane where it constitutes about 20% of the total lipid composition. It is essential for the optimal function of numerous enzymes that are involved in mitochondrial energy metabolism. (Wikipedia) Cardiolipin biosynthesis occurs mainly in the mitochondria, but there also exists an alternative synthesis route for CDP-diacylglycerol that takes place in the endoplasmic reticulum. This second route may supplement this pathway. All membrane-localized enzymes are coloured dark green in the image. First, dihydroxyacetone phosphate (or glycerone phosphate) from glycolysis is used by the cytosolic enzyme glycerol-3-phosphate dehydrogenase [NAD(+)] to synthesize sn-glycerol 3-phosphate. Second, the mitochondrial outer membrane enzyme glycerol-3-phosphate acyltransferase esterifies an acyl-group to the sn-1 position of sn-glycerol 3-phosphate to form 1-acyl-sn-glycerol 3-phosphate (lysophosphatidic acid or LPA). Third, the enzyme 1-acyl-sn-glycerol-3-phosphate acyltransferase converts LPA into phosphatidic acid (PA or 1,2-diacyl-sn-glycerol 3-phosphate) by esterifying an acyl-group to the sn-2 position of the glycerol backbone. PA is then transferred to the inner mitochondrial membrane to continue cardiolipin synthesis. Fourth, magnesium-dependent phosphatidate cytidylyltransferase catalyzes the conversion of PA into CDP-diacylglycerol. Fifth, CDP-diacylglycerol--glycerol-3-phosphate 3-phosphatidyltransferase synthesizes phosphatidylglycerophosphate (PGP). Sixth, phosphatidylglycerophosphatase and protein-tyrosine phosphatase dephosphorylates PGP to form phosphatidylglycerol (PG). Last, cardiolipin synthase catalyzes the synthesis of cardiolipin by transferring a phosphatidyl group from a second CDP-diacylglycerol to PG. It requires a divalent metal cation cofactor.

References
PMID 22409430, PMID 16305752, PMID 19393038